De Novo Triacylglycerol Biosynthesis TG(8:0/i-24:0/19:0) (PW147803)

Organism: Mus musculus
Category: Metabolic
Propagated by homology from PW038747

Summary:
A triglyceride (TG, triacylglycerol, TAG, or triacylglyceride) is an ester derived from glycerol and three fatty acids. Triglycerides are the main constituents of body fat in humans and other animals, as well as vegetable fat. They are also present in the blood to enable the bidirectional transference of adipose fat and blood glucose from the liver, and are a major component of human skin oils. (Wikipedia) De novo biosynthesis of triglycerides is also known as the phosphatidic acid pathway, and it is mainly associated with the liver and adipose tissue. All membrane-localized enzymes are coloured dark green in the image. First, dihydroxyacetone phosphate (or glycerone phosphate) from glycolysis is used by the cytosolic enzyme glycerol-3-phosphate dehydrogenase [NAD(+)] to synthesize sn-glycerol 3-phosphate. Second, the mitochondrial outer membrane enzyme glycerol-3-phosphate acyltransferase esterifies an acyl-group to the sn-1 position of sn-glycerol 3-phosphate to form 1-acyl-sn-glycerol 3-phosphate (lysophosphatidic acid or LPA). The next three steps are localized to the endoplasmic reticulum membrane. The enzyme 1-acyl-sn-glycerol-3-phosphate acyltransferase converts LPA into phosphatidic acid (1,2-diacyl-sn-glycerol 3-phosphate) by esterifying an acyl-group to the sn-2 position of the glycerol backbone. Next, magnesium-dependent phosphatidate phosphatase catalyzes the conversion of phosphatidic acid into diacylglycerol. Last, the enzyme diacylglycerol O-acyltransferase synthesizes triacylglycerol from diacylglycerol and a fatty acyl-CoA.

Proteins:
Glycerol-3-phosphate dehydrogenase [NAD(+)], cytoplasmic (Gpd1, P13707)

Metabolites:
Coenzyme A; DG(8:0/i-24:0/0:0); Dihydroxyacetone phosphate; Glycerol 3-phosphate; Hydrogen Ion; Isotetracosanoyl-CoA; LysoPA(8:0/0:0); NAD; NADH; Nonadecanoyl-CoA; Octanoyl-CoA; PA(8:0/i-24:0); Phosphate; TG(8:0/i-24:0/19:0); Water

Reactions among these elements:
1. Dihydroxyacetone phosphate + NADH => Glycerol 3-phosphate + NAD; catalysed by Glycerol-3-phosphate dehydrogenase [NAD(+)], cytoplasmic (Gpd1)
2. Octanoyl-CoA + Glycerol 3-phosphate => Coenzyme A + LysoPA(8:0/0:0); catalysed by Glycerol-3-phosphate acyltransferase (Gpam)
3. LysoPA(8:0/0:0) + Isotetracosanoyl-CoA => Coenzyme A + PA(8:0/i-24:0); catalysed by 1-Acyl-sn-glycerol-3-phosphate acyltransferase (Agpat2)
4. PA(8:0/i-24:0) + Water => DG(8:0/i-24:0/0:0) + Phosphate; catalysed by Phosphatidate phosphatase (Lpin1)
5. DG(8:0/i-24:0/0:0) + Nonadecanoyl-CoA => TG(8:0/i-24:0/19:0) + Coenzyme A; catalysed by Diacylglycerol O-acyltransferase